One subsystem of output_orthofinder_from_sf301 (PaulineGHG/aucomana), a genome-scale metabolic model of an organism or community that the file does not name: 3 reactions and 3 genes.

- ATP + 2,3-dihydroxybenzoate + H+ → (2,3-dihydroxybenzoyl)adenylate + diphosphate in the cytosol. enterochelin synthetase, component D, encoded by (EcHS_A0646) or (EcHS_A0631).
- L-serine + ATP + H+ → (L-seryl)adenylate + diphosphate in the cytosol. enterochelin synthetase, component D, encoded by (EcHS_A0646) or (EcHS_A0631) or (EcHS_A0636).
- a holo-[L-seryl-carrier protein] + (L-seryl)adenylate → an L-seryl-[L-seryl-carrier protein] + AMP + H+ in the cytosol. ATP-dependent serine activating enzyme, encoded by EcHS_A0636.

Subsystem: vanchrobactin biosynthesis